# Microbial metabolism in diverse environments - Pyrobaculum oguniense (part 1 of 2)
KEGG pathway pog01120
Organism: Pyrobaculum oguniense (Prokaryotes > Archaea > Thermoproteota > Pyrobaculum)
Derived from the reference map by orthology, which does not show that the pathway is active here.
Class: Pathway map

[Methylcitrate cycle (module M00982, complete in this genome)]
(1) Oxaloacetate + Propanoyl-CoA <=> 2-Methylcitrate. 2-Methylcitrate + CoA <=> Propanoyl-CoA + Oxaloacetate + H2O (R00931, EC 2.3.3.5). Catalysed by 2-methylcitrate synthase: Pogu_1250, Pogu_2629.
(2) 2-Methylcitrate <=> 2-Methyl-trans-aconitate. Reaction R11263. No gene is listed for this step.
(3) 2-Methyl-trans-aconitate <=> (Z)-But-2-ene-1,2,3-tricarboxylate. Reaction R11264. No gene is listed for this step.
  Alternative to steps 2-3: 2-Methylcitrate <=> (Z)-But-2-ene-1,2,3-tricarboxylate. 2-Methylcitrate <=> (Z)-But-2-ene-1,2,3-tricarboxylate + H2O (R04424, EC 4.2.1.79). Catalysed by 2-methylcitrate dehydratase: Pogu_1553.
(4) (Z)-But-2-ene-1,2,3-tricarboxylate <=> (2S,3R)-3-Hydroxybutane-1,2,3-tricarboxylate. (2S,3R)-3-Hydroxybutane-1,2,3-tricarboxylate <=> (Z)-But-2-ene-1,2,3-tricarboxylate + H2O (R04425, EC 4.2.1.99). Catalysed by aconitate hydratase A / 2-methylisocitrate dehydratase: Pogu_1732.
(5) (2S,3R)-3-Hydroxybutane-1,2,3-tricarboxylate <=> Succinate. (2S,3R)-3-Hydroxybutane-1,2,3-tricarboxylate <=> Pyruvate + Succinate (R00409, EC 4.1.3.30). Catalysed by isocitrate/methylisocitrate lyase: Pogu_1657; methylisocitrate lyase: Pogu_1552.
(6) Succinate <=> Fumarate. Quinone + Succinate <=> Hydroquinone + Fumarate (R02164, EC 1.3.5.1). Catalysed by succinate dehydrogenase flavoprotein subunit: Pogu_2507; succinate dehydrogenase iron-sulfur subunit: Pogu_1300, Pogu_2506; succinate dehydrogenase cytochrome b subunit: Pogu_2505; succinate dehydrogenase subunit D: Pogu_2504.
(7) Fumarate <=> (S)-Malate. (S)-Malate <=> Fumarate + H2O (R01082, EC 4.2.1.2). Catalysed by fumarate hydratase subunit alpha: Pogu_1505; fumarate hydratase subunit beta: Pogu_1504; fumarate hydratase, class II: Pogu_1833.
(8) (S)-Malate <=> Oxaloacetate. (S)-Malate + NAD+ <=> Oxaloacetate + NADH + H+ (R00342, EC 1.1.1.37). Catalysed by malate dehydrogenase: Pogu_0643.

[Pentose phosphate pathway, archaea, fructose-6P => ribose-5P (module M00580, complete in this genome)]
(1) D-Fructose 6-phosphate <=> D-arabino-Hex-3-ulose 6-phosphate. D-arabino-Hex-3-ulose 6-phosphate <=> D-Fructose 6-phosphate (R05339, EC 5.3.1.27). Catalysed by 6-phospho-3-hexuloisomerase: Pogu_1737.
(2) D-arabino-Hex-3-ulose 6-phosphate <=> D-Ribulose 5-phosphate. D-Ribulose 5-phosphate + Formaldehyde <=> D-arabino-Hex-3-ulose 6-phosphate (R05338, EC 4.1.2.43). Catalysed by 3-hexulose-6-phosphate synthase: Pogu_0300.
(3) D-Ribulose 5-phosphate <=> D-Ribose 5-phosphate. D-Ribose 5-phosphate <=> D-Ribulose 5-phosphate (R01056, EC 5.3.1.6). Catalysed by ribose 5-phosphate isomerase A: Pogu_2292.

[Dicarboxylate-hydroxybutyrate cycle (module M00374, partly present)]
(1) Acetyl-CoA <=> Pyruvate. 2 Reduced ferredoxin + Acetyl-CoA + CO2 + 2 H+ <=> 2 Oxidized ferredoxin + Pyruvate + CoA (R01196, EC 1.2.7.1, 1.2.7.11). Catalysed by pyruvate ferredoxin oxidoreductase alpha subunit: Pogu_0428, Pogu_2285; pyruvate ferredoxin oxidoreductase beta subunit: Pogu_0429, Pogu_2284; pyruvate ferredoxin oxidoreductase delta subunit: Pogu_0427, Pogu_2286; pyruvate ferredoxin oxidoreductase gamma subunit: Pogu_0426, Pogu_2287; 2-oxoglutarate/2-oxoacid ferredoxin oxidoreductase subunit alpha: Pogu_0972, Pogu_2345; 2-oxoglutarate/2-oxoacid ferredoxin oxidoreductase subunit beta: Pogu_0973, Pogu_2346.
(2) Pyruvate <=> Phosphoenolpyruvate. ATP + Pyruvate + H2O <=> AMP + Phosphoenolpyruvate + Orthophosphate (R00199, EC 2.7.9.2). Catalysed by pyruvate, water dikinase: Pogu_0746, Pogu_1793, Pogu_1794.
(3) Phosphoenolpyruvate <=> Oxaloacetate. Orthophosphate + Oxaloacetate <=> H2O + Phosphoenolpyruvate + CO2 (R00345, EC 4.1.1.31). Catalysed by phosphoenolpyruvate carboxylase: Pogu_1318.
(4) Oxaloacetate <=> (S)-Malate. Reaction R00342 (Pogu_0643), as in step 8 of module M00982.
(5) (S)-Malate <=> Fumarate. Reaction R01082 (Pogu_1505, Pogu_1504, Pogu_1833), as in step 7 of module M00982.
(6) Fumarate <=> Succinate. Reaction R02164 (Pogu_2507, Pogu_1300, Pogu_2506, Pogu_2505, Pogu_2504), as in step 6 of module M00982.
(7) Succinate <=> Succinyl-CoA. ATP + Succinate + CoA <=> ADP + Orthophosphate + Succinyl-CoA (R00405, EC 6.2.1.5). Catalysed by succinyl-CoA synthetase alpha subunit: Pogu_0684; succinyl-CoA synthetase beta subunit: Pogu_0685.
(8) Succinyl-CoA <=> Succinate semialdehyde. Succinyl-CoA + NADPH + H+ <=> Succinate semialdehyde + NADP+ + CoA (R09280, EC 1.2.1.76). Catalysed by succinyl-CoA reductase: Pogu_1297.
(9) Succinate semialdehyde <=> 4-Hydroxybutanoic acid. Reaction R09281. No gene is listed for this step.
(10) 4-Hydroxybutanoic acid <=> 4-Hydroxybutyryl-CoA. 4-Hydroxybutanoic acid + ATP + CoA <=> 4-Hydroxybutyryl-CoA + AMP + Diphosphate (R09279, EC 6.2.1.40). Catalysed by 4-hydroxybutyrate---CoA ligase (AMP-forming): Pogu_1296.
(11) 4-Hydroxybutyryl-CoA <=> Crotonoyl-CoA. 4-Hydroxybutyryl-CoA <=> Crotonoyl-CoA + H2O (R10782, EC 4.2.1.120). Catalysed by 4-hydroxybutyryl-CoA dehydratase / vinylacetyl-CoA-Delta-isomerase: Pogu_1298.
(12) Crotonoyl-CoA <=> (S)-3-Hydroxybutanoyl-CoA. (S)-3-Hydroxybutanoyl-CoA <=> Crotonoyl-CoA + H2O (R03026, EC 4.2.1.17). Catalysed by enoyl-CoA hydratase: Pogu_1350; enoyl-CoA hydratase / 3-hydroxyacyl-CoA dehydrogenase: Pogu_1348, Pogu_1909, Pogu_2676.
(13) (S)-3-Hydroxybutanoyl-CoA <=> Acetoacetyl-CoA. (S)-3-Hydroxybutanoyl-CoA + NAD+ <=> Acetoacetyl-CoA + NADH + H+ (R01975, EC 1.1.1.35). Catalysed by enoyl-CoA hydratase / 3-hydroxyacyl-CoA dehydrogenase: Pogu_1348, Pogu_1909, Pogu_2676.
(14) Acetoacetyl-CoA <=> Acetyl-CoA. 2 Acetyl-CoA <=> CoA + Acetoacetyl-CoA (R00238, EC 2.3.1.16, 2.3.1.9). Catalysed by acetyl-CoA C-acetyltransferase: Pogu_1346, Pogu_1537, Pogu_1904, Pogu_1982, Pogu_1983, Pogu_1986, Pogu_2093, Pogu_2672; acetyl-CoA acyltransferase: Pogu_1207, Pogu_2674.

[Reductive citrate cycle (Arnon-Buchanan cycle) (module M00173, partly present)]
(1) Acetyl-CoA <=> Pyruvate. Reaction R01196 (Pogu_0428, Pogu_2285, Pogu_0429, Pogu_2284, Pogu_0427, Pogu_2286, Pogu_0426, Pogu_2287, Pogu_0972, Pogu_2345, Pogu_0973, Pogu_2346), as in step 1 of module M00374.
(2) Pyruvate <=> Phosphoenolpyruvate. Reaction R00199 (Pogu_0746, Pogu_1793, Pogu_1794), as in step 2 of module M00374. Alternatively: ATP + Pyruvate + Orthophosphate <=> AMP + Phosphoenolpyruvate + Diphosphate (R00206, EC 2.7.9.1). Catalysed by pyruvate, orthophosphate dikinase: Pogu_1307.
(3) Phosphoenolpyruvate <=> Oxaloacetate. Reaction R00345 (Pogu_1318), as in step 3 of module M00374.
(4) Oxaloacetate <=> (S)-Malate. Reaction R00342 (Pogu_0643), as in step 8 of module M00982.
(5) (S)-Malate <=> Fumarate. Reaction R01082 (Pogu_1505, Pogu_1504, Pogu_1833), as in step 7 of module M00982.
(6) Fumarate <=> Succinate. Reaction R02164 (Pogu_2507, Pogu_1300, Pogu_2506, Pogu_2505, Pogu_2504), as in step 6 of module M00982.
(7) Succinate <=> Succinyl-CoA. Reaction R00405 (Pogu_0684, Pogu_0685), as in step 7 of module M00374.
(8) Succinyl-CoA <=> 2-Oxoglutarate. 2 Reduced ferredoxin + Succinyl-CoA + CO2 + 2 H+ <=> 2 Oxidized ferredoxin + 2-Oxoglutarate + CoA (R01197, EC 1.2.7.11, 1.2.7.3). Catalysed by 2-oxoglutarate/2-oxoacid ferredoxin oxidoreductase subunit alpha: Pogu_0972, Pogu_2345; 2-oxoglutarate/2-oxoacid ferredoxin oxidoreductase subunit beta: Pogu_0973, Pogu_2346.
(9) 2-Oxoglutarate <=> Isocitrate. Isocitrate + NADP+ <=> 2-Oxoglutarate + CO2 + NADPH + H+ (R00267, EC 1.1.1.42). Catalysed by isocitrate dehydrogenase: Pogu_0288.
(10) Isocitrate <=> cis-Aconitate. Isocitrate <=> cis-Aconitate + H2O (R01900, EC 4.2.1.3). Catalysed by aconitate hydratase: Pogu_1732.
(11) cis-Aconitate <=> Citrate. Citrate <=> cis-Aconitate + H2O (R01325, EC 4.2.1.3). Catalysed by aconitate hydratase: Pogu_1732.
(12) Citrate <=> (3S)-Citryl-CoA. Reaction R01322. No gene is listed for this step.
(13) (3S)-Citryl-CoA <=> Oxaloacetate + Acetyl-CoA. Reaction R00354. No gene is listed for this step.

[Formaldehyde assimilation, serine pathway (module M00346, partly present)]
(1) Glycine <=> L-Serine. 5,10-Methylenetetrahydrofolate + Glycine + H2O <=> Tetrahydrofolate + L-Serine (R00945, EC 2.1.2.1). Catalysed by glycine hydroxymethyltransferase: Pogu_2442.
(2) L-Serine <=> Hydroxypyruvate. L-Serine + Glyoxylate <=> Hydroxypyruvate + Glycine (R00588, EC 2.6.1.45). Catalysed by alanine-glyoxylate transaminase / serine-glyoxylate transaminase / serine-pyruvate transaminase: Pogu_0260.
(3) Hydroxypyruvate <=> D-Glycerate. Reaction R01388. No gene is listed for this step.
(4) D-Glycerate <=> 2-Phospho-D-glycerate. D-Glycerate + ATP <=> 2-Phospho-D-glycerate + ADP (R08572, EC 2.7.1.165). Catalysed by glycerate 2-kinase: Pogu_1888.
(5) 2-Phospho-D-glycerate <=> Phosphoenolpyruvate. 2-Phospho-D-glycerate <=> Phosphoenolpyruvate + H2O (R00658, EC 4.2.1.11). Catalysed by enolase 1/2/3: Pogu_2434.
(6) Phosphoenolpyruvate <=> Oxaloacetate. Reaction R00345 (Pogu_1318), as in step 3 of module M00374.
(7) Oxaloacetate <=> (S)-Malate. Reaction R00342 (Pogu_0643), as in step 8 of module M00982.
(8) (S)-Malate <=> L-Malyl-CoA. Reaction R01256. No gene is listed for this step.
(9) L-Malyl-CoA <=> Glyoxylate. Reaction R00473. No gene is listed for this step.
(10) Glyoxylate <=> Glycine. Reaction R00588 (Pogu_0260), as in step 2 of module M00346.

[Dissimilatory sulfate reduction, sulfate => H2S (module M00596, partly present)]
(1) Sulfate <=> Adenylyl sulfate. ATP + Sulfate <=> Diphosphate + Adenylyl sulfate (R00529, EC 2.7.7.4). Catalysed by sulfate adenylyltransferase: Pogu_0981.
(2) Adenylyl sulfate <=> Sulfite. AMP + Sulfite + FAD <=> Adenylyl sulfate + FADH2 (R08553, EC 1.8.99.2). Catalysed by adenylylsulfate reductase, subunit A: Pogu_1003; adenylylsulfate reductase, subunit B: Pogu_1004.
(3) Sulfite <=> Protein-trisulfide. Protein-trisulfide + NAD+ + 3 H2O <=> Protein dithiol + Sulfite + NADH + H+ (R00861, EC 1.8.1.22). Catalysed by dissimilatory sulfite reductase alpha subunit: Pogu_0993, Pogu_1015, Pogu_1026; dissimilatory sulfite reductase beta subunit: Pogu_0994, Pogu_1014, Pogu_1027.
(4) Protein-trisulfide <=> Hydrogen sulfide. Hydrogen sulfide + Protein dithiol + 2 p-Benzoquinone <=> Protein-trisulfide + 2 Hydroquinone (R13227, EC 1.8.5.10). Catalysed by [DsrC]-trisulfide reductase subunit M: Pogu_0992, Pogu_1010; [DsrC]-trisulfide reductase subunit K: Pogu_1019.

[Non-phosphorylative Entner-Doudoroff pathway, gluconate/galactonate => glycerate (module M00309, partly present)]
(1) D-Gluconic acid <=> 2-Dehydro-3-deoxy-D-gluconate. Reaction R01538. No gene is listed for this step.
(2) 2-Dehydro-3-deoxy-D-gluconate <=> D-Glyceraldehyde + Pyruvate (R08570, EC 4.1.2.55). Catalysed by 2-dehydro-3-deoxy-phosphogluconate/2-dehydro-3-deoxy-6-phosphogalactonate aldolase: Pogu_0825.
(3) New starting compound: D-Galactonate <=> 2-Dehydro-3-deoxy-D-galactonate. Reaction R03033. No gene is listed for this step.
(4) 2-Dehydro-3-deoxy-D-galactonate <=> D-Glyceraldehyde + Pyruvate. 2-Dehydro-3-deoxy-D-galactonate <=> Pyruvate + D-Glyceraldehyde (R10616, EC 4.1.2.55). Catalysed by 2-dehydro-3-deoxy-phosphogluconate/2-dehydro-3-deoxy-6-phosphogalactonate aldolase: Pogu_0825.
(5) D-Glyceraldehyde <=> D-Glycerate. D-Glyceraldehyde + H2O + Oxidized ferredoxin <=> D-Glycerate + H+ + Reduced ferredoxin (R08571, EC 1.2.7.5). Catalysed by aldehyde:ferredoxin oxidoreductase: Pogu_0032, Pogu_0250, Pogu_1085, Pogu_2583.

[Pentose phosphate pathway, non-oxidative phase, fructose-6P => ribose-5P (module M00007, partly present)]
(1) D-Fructose 6-phosphate + D-Glyceraldehyde 3-phosphate <=> D-Erythrose 4-phosphate + D-Xylulose 5-phosphate (R01067, EC 2.2.1.1). Catalysed by transketolase: Pogu_2777, Pogu_2778.
(2) D-Erythrose 4-phosphate + D-Fructose 6-phosphate <=> Sedoheptulose 7-phosphate + D-Glyceraldehyde 3-phosphate. Reaction R08575. No gene is listed for this step.
(3) Sedoheptulose 7-phosphate + D-Glyceraldehyde 3-phosphate <=> D-Ribose 5-phosphate + D-Xylulose 5-phosphate (R01641, EC 2.2.1.1). Catalysed by transketolase: Pogu_2777, Pogu_2778.
(4) D-Xylulose 5-phosphate <=> D-Ribulose 5-phosphate. Reaction R01529. No gene is listed for this step.
(5) D-Ribulose 5-phosphate <=> D-Ribose 5-phosphate. Reaction R01056 (Pogu_2292), as in step 3 of module M00580.

[Further reactions]
  3-Hydroxypropionyl-CoA <=> Propenoyl-CoA. 3-Hydroxypropionyl-CoA <=> Propenoyl-CoA + H2O (R03045, EC 4.2.1.17). Catalysed by enoyl-CoA hydratase: Pogu_1350.
  Propenoyl-CoA <=> Propanoyl-CoA. Propanoyl-CoA + NADP+ <=> Propenoyl-CoA + NADPH + H+ (R00919, EC 1.3.1.84). Catalysed by acryloyl-coenzyme A reductase: Pogu_2773.
  Catechol <=> 2-Hydroxymuconate semialdehyde. Catechol + Oxygen <=> 2-Hydroxymuconate semialdehyde (R00816, EC 1.13.11.2). Catalysed by catechol 2,3-dioxygenase: Pogu_1840.
  4-Methylcatechol <=> 2-Hydroxy-5-methyl-cis,cis-muconic semialdehyde. 4-Methylcatechol + Oxygen <=> 2-Hydroxy-5-methyl-cis,cis-muconic semialdehyde (R05295, EC 1.13.11.2). Catalysed by catechol 2,3-dioxygenase: Pogu_1840.
  Oxaloacetate + Acetyl-CoA <=> Citrate. Citrate + CoA <=> Acetyl-CoA + H2O + Oxaloacetate (R00351, EC 2.3.3.1, 2.3.3.5). Catalysed by citrate synthase: Pogu_1250, Pogu_2629.
  Isocitrate <=> Oxalosuccinate. Isocitrate + NADP+ <=> Oxalosuccinate + NADPH + H+ (R01899, EC 1.1.1.42). Catalysed by isocitrate dehydrogenase: Pogu_0288.
  Oxalosuccinate <=> 2-Oxoglutarate. Oxalosuccinate <=> 2-Oxoglutarate + CO2 (R00268, EC 1.1.1.42). Catalysed by isocitrate dehydrogenase: Pogu_0288.
  2-Oxoglutarate <=> L-Glutamate. L-Glutamate + NADP+ + H2O <=> 2-Oxoglutarate + Ammonia + NADPH + H+ (R00248, EC 1.4.1.13). Catalysed by glutamate synthase (NADPH) small chain: Pogu_0849.
  3-Phospho-D-glycerate <=> 3-Phospho-D-glyceroyl phosphate. ATP + 3-Phospho-D-glycerate <=> ADP + 3-Phospho-D-glyceroyl phosphate (R01512, EC 2.7.2.3). Catalysed by phosphoglycerate kinase: Pogu_1599.
  3-Phospho-D-glyceroyl phosphate <=> D-Glyceraldehyde 3-phosphate. D-Glyceraldehyde 3-phosphate + Orthophosphate + NAD+ <=> 3-Phospho-D-glyceroyl phosphate + NADH + H+ (R01061, EC 1.2.1.59). Catalysed by glyceraldehyde-3-phosphate dehydrogenase (NAD(P)+) (phosphorylating): Pogu_1600.
  3-Phospho-D-glyceroyl phosphate <=> D-Glyceraldehyde 3-phosphate. D-Glyceraldehyde 3-phosphate + Orthophosphate + NADP+ <=> 3-Phospho-D-glyceroyl phosphate + NADPH + H+ (R01063, EC 1.2.1.59). Catalysed by glyceraldehyde-3-phosphate dehydrogenase (NAD(P)+) (phosphorylating): Pogu_1600.
  D-Glyceraldehyde 3-phosphate <=> Glycerone phosphate (R01015, EC 5.3.1.1). Catalysed by triosephosphate isomerase (TIM): Pogu_1730.
  D-Glyceraldehyde 3-phosphate + Glycerone phosphate <=> D-Fructose 1,6-bisphosphate. D-Fructose 1,6-bisphosphate <=> Glycerone phosphate + D-Glyceraldehyde 3-phosphate (R01068, EC 4.1.2.13). Catalysed by fructose 1,6-bisphosphate aldolase/phosphatase: Pogu_2343.
  D-Fructose 1,6-bisphosphate <=> D-Fructose 6-phosphate. D-Fructose 1,6-bisphosphate + H2O <=> D-Fructose 6-phosphate + Orthophosphate (R00762, EC 3.1.3.11). Catalysed by fructose 1,6-bisphosphate aldolase/phosphatase: Pogu_2343.
  D-Fructose 6-phosphate <=> alpha-D-Glucose 6-phosphate. alpha-D-Glucose 6-phosphate <=> D-Fructose 6-phosphate (R13199, EC 5.3.1.9). Catalysed by glucose/mannose-6-phosphate isomerase: Pogu_2757.
  alpha-D-Glucose 6-phosphate <=> beta-D-Glucose 6-phosphate (R02739, EC 5.3.1.9). Catalysed by glucose/mannose-6-phosphate isomerase: Pogu_2757.
  Phenylacetic acid <=> Phenylacetyl-CoA. ATP + Phenylacetic acid + CoA <=> AMP + Diphosphate + Phenylacetyl-CoA (R02539, EC 6.2.1.30). Catalysed by phenylacetate-CoA ligase: Pogu_1345.
  2-(1,2-Epoxy-1,2-dihydrophenyl)acetyl-CoA <=> 2-Oxepin-2(3H)-ylideneacetyl-CoA (R09837, EC 5.3.3.18). Catalysed by 2-(1,2-epoxy-1,2-dihydrophenyl)acetyl-CoA isomerase: Pogu_1351, Pogu_2669.
  3-Oxo-5,6-dehydrosuberyl-CoA <=> 5-Carboxy-2-pentenoyl-CoA. 3-Oxo-5,6-dehydrosuberyl-CoA + CoA <=> 5-Carboxy-2-pentenoyl-CoA + Acetyl-CoA (R09839, EC 2.3.1.223). Catalysed by 2-(1,2-epoxy-1,2-dihydrophenyl)acetyl-CoA isomerase: Pogu_1351, Pogu_2669.
  5-Carboxy-2-pentenoyl-CoA <=> (3S)-3-Hydroxyadipyl-CoA. 5-Carboxy-2-pentenoyl-CoA + H2O <=> (3S)-3-Hydroxyadipyl-CoA (R06942, EC 4.2.1.17). Catalysed by enoyl-CoA hydratase: Pogu_1350.
  3-Oxoadipyl-CoA <=> Succinyl-CoA. Succinyl-CoA + Acetyl-CoA <=> CoA + 3-Oxoadipyl-CoA (R00829, EC 2.3.1.16). Catalysed by acetyl-CoA acyltransferase: Pogu_1207, Pogu_2674.
  Acetate <=> Acetyl-CoA. ATP + Acetate + CoA <=> AMP + Diphosphate + Acetyl-CoA (R00235, EC 6.2.1.1). Catalysed by acetyl-CoA synthetase: Pogu_0907, Pogu_1406, Pogu_1993.
  10-Formyltetrahydrofolate <=> 5,10-Methenyltetrahydrofolate. 5,10-Methenyltetrahydrofolate + H2O <=> 10-Formyltetrahydrofolate + H+ (R01655, EC 3.5.4.9). Catalysed by methylenetetrahydrofolate dehydrogenase (NADP+) / methenyltetrahydrofolate cyclohydrolase: Pogu_2696.
  5,10-Methenyltetrahydrofolate <=> 5,10-Methylenetetrahydrofolate. 5,10-Methylenetetrahydrofolate + NADP+ <=> 5,10-Methenyltetrahydrofolate + NADPH (R01220, EC 1.5.1.5). Catalysed by methylenetetrahydrofolate dehydrogenase (NADP+) / methenyltetrahydrofolate cyclohydrolase: Pogu_2696.
  (2R)-3-Sulfolactate <=> 3-Sulfopyruvate. (2R)-3-Sulfolactate + NAD+ <=> 3-Sulfopyruvate + NADH + H+ (R07136, EC 1.1.1.37). Catalysed by malate dehydrogenase: Pogu_0643.
  L-Aspartate <=> 4-Phospho-L-aspartate. ATP + L-Aspartate <=> ADP + 4-Phospho-L-aspartate (R00480, EC 2.7.2.4). Catalysed by aspartate kinase: Pogu_1395.
  4-Phospho-L-aspartate <=> L-Aspartate 4-semialdehyde. L-Aspartate 4-semialdehyde + Orthophosphate + NADP+ <=> 4-Phospho-L-aspartate + NADPH + H+ (R02291, EC 1.2.1.11). Catalysed by aspartate-semialdehyde dehydrogenase: Pogu_1396.
  2-Dehydro-3-deoxy-6-phospho-D-gluconate <=> Pyruvate + D-Glyceraldehyde 3-phosphate. 2-Dehydro-3-deoxy-6-phospho-D-gluconate <=> D-Glyceraldehyde 3-phosphate + Pyruvate (R05605, EC 4.1.2.55). Catalysed by 2-dehydro-3-deoxy-phosphogluconate/2-dehydro-3-deoxy-6-phosphogalactonate aldolase: Pogu_0825.
  3-Oxopropanoate <=> Acetyl-CoA. 3-Oxopropanoate + CoA + NAD+ <=> Acetyl-CoA + CO2 + NADH + H+ (R00705, EC 1.2.1.18, 1.2.1.27). Catalysed by malonate-semialdehyde dehydrogenase (acetylating) / methylmalonate-semialdehyde dehydrogenase: Pogu_1792.
  3-Oxopropanoate <=> Acetyl-CoA. 3-Oxopropanoate + CoA + NADP+ <=> Acetyl-CoA + CO2 + NADPH + H+ (R00706, EC 1.2.1.18). Catalysed by malonate-semialdehyde dehydrogenase (acetylating) / methylmalonate-semialdehyde dehydrogenase: Pogu_1792.
